Biosynthesis of nucleotide sugars - Hypericibacter terrae
KEGG pathway htq01250
Organism: Hypericibacter terrae (Prokaryotes > Bacteria > Alphaproteobacteria > Hypericibacter)
Derived from the reference map by orthology, which does not show that the pathway is active here.
Class: Pathway map

UDP-MurNAc biosynthesis, Fru-6P => UDP-MurNAc (module M00995, complete in this genome):
1) D-Fructose 6-phosphate => D-Glucosamine 6-phosphate. L-Glutamine + D-Fructose 6-phosphate <=> L-Glutamate + D-Glucosamine 6-phosphate (R00768, EC 2.6.1.16). Catalysed by glutamine---fructose-6-phosphate transaminase (isomerizing): glmS (FRZ44_37470).
2) D-Glucosamine 6-phosphate => alpha-D-Glucosamine 1-phosphate. alpha-D-Glucosamine 1-phosphate <=> D-Glucosamine 6-phosphate (R02060, EC 5.4.2.10). Catalysed by phosphoglucosamine mutase: glmM (FRZ44_41120).
3) alpha-D-Glucosamine 1-phosphate => N-Acetyl-alpha-D-glucosamine 1-phosphate. Acetyl-CoA + alpha-D-Glucosamine 1-phosphate <=> CoA + N-Acetyl-alpha-D-glucosamine 1-phosphate (R05332, EC 2.3.1.157). Catalysed by bifunctional UDP-N-acetylglucosamine pyrophosphorylase / glucosamine-1-phosphate N-acetyltransferase: glmU (FRZ44_37480), FRZ44_42510.
4) N-Acetyl-alpha-D-glucosamine 1-phosphate => UDP-N-acetyl-alpha-D-glucosamine. UTP + N-Acetyl-alpha-D-glucosamine 1-phosphate <=> Diphosphate + UDP-N-acetyl-alpha-D-glucosamine (R00416, EC 2.7.7.23). Catalysed by bifunctional UDP-N-acetylglucosamine pyrophosphorylase / glucosamine-1-phosphate N-acetyltransferase: glmU, FRZ44_42510.
5) UDP-N-acetyl-alpha-D-glucosamine => UDP-N-acetyl-3-(1-carboxyvinyl)-D-glucosamine. Phosphoenolpyruvate + UDP-N-acetyl-alpha-D-glucosamine <=> UDP-N-acetyl-3-(1-carboxyvinyl)-D-glucosamine + Orthophosphate (R00660, EC 2.5.1.7). Catalysed by UDP-N-acetylglucosamine 1-carboxyvinyltransferase: murA (FRZ44_38580).
6) UDP-N-acetyl-3-(1-carboxyvinyl)-D-glucosamine => UDP-N-acetylmuramate. UDP-N-acetylmuramate + NAD+ <=> UDP-N-acetyl-3-(1-carboxyvinyl)-D-glucosamine + NADH + H+ (R03191, EC 1.3.1.98). Catalysed by UDP-N-acetylmuramate dehydrogenase: murB (FRZ44_11240). Alternatively: UDP-N-acetylmuramate + NADP+ <=> UDP-N-acetyl-3-(1-carboxyvinyl)-D-glucosamine + NADPH + H+ (R03192, EC 1.3.1.98). Catalysed by UDP-N-acetylmuramate dehydrogenase: murB.

ADP-LDmanHep biosynthesis, sedoheptulose-7P => ADP-LDmanHep (module M00064, complete in this genome):
1) Sedoheptulose 7-phosphate <=> D-glycero-beta-D-manno-Heptose 7-phosphate (R05645, EC 5.3.1.28). Catalysed by D-sedoheptulose 7-phosphate isomerase: FRZ44_03380, gmhA1 (FRZ44_22250).
2) D-glycero-beta-D-manno-Heptose 7-phosphate => D-glycero-beta-D-manno-Heptose 1,7-bisphosphate. ATP + D-glycero-beta-D-manno-Heptose 7-phosphate <=> ADP + D-glycero-beta-D-manno-Heptose 1,7-bisphosphate (R05646, EC 2.7.1.167). Catalysed by D-beta-D-heptose 7-phosphate kinase / D-beta-D-heptose 1-phosphate adenosyltransferase: hldE (FRZ44_22260).
3) D-glycero-beta-D-manno-Heptose 1,7-bisphosphate => D-glycero-beta-D-manno-Heptose 1-phosphate. D-glycero-beta-D-manno-Heptose 1,7-bisphosphate + H2O <=> D-glycero-beta-D-manno-Heptose 1-phosphate + Orthophosphate (R05647, EC 3.1.3.82). Catalysed by D-glycero-D-manno-heptose 1,7-bisphosphate phosphatase: FRZ44_03370, FRZ44_22300.
4) D-glycero-beta-D-manno-Heptose 1-phosphate => ADP-D-glycero-beta-D-manno-heptose. ATP + D-glycero-beta-D-manno-Heptose 1-phosphate <=> Diphosphate + ADP-D-glycero-beta-D-manno-heptose (R05644, EC 2.7.7.70). Catalysed by D-beta-D-heptose 7-phosphate kinase / D-beta-D-heptose 1-phosphate adenosyltransferase: hldE.
5) ADP-D-glycero-beta-D-manno-heptose <=> ADP-L-glycero-beta-D-manno-heptose (R05176, EC 5.1.3.20). Catalysed by ADP-L-glycero-D-manno-heptose 6-epimerase: rfaD (FRZ44_22270).

dTDP-L-Rha biosynthesis, Glc-1P => dTDP-L-Rha (module M00793, complete in this genome):
1) D-Glucose 1-phosphate => dTDP-glucose. dTTP + D-Glucose 1-phosphate <=> Diphosphate + dTDP-glucose (R02328, EC 2.7.7.24). Catalysed by glucose-1-phosphate thymidylyltransferase: FRZ44_32370.
2) dTDP-glucose => dTDP-4-oxo-6-deoxy-D-glucose. dTDP-glucose <=> dTDP-4-oxo-6-deoxy-D-glucose + H2O (R06513, EC 4.2.1.46). Catalysed by dTDP-glucose 4,6-dehydratase: spsJ (FRZ44_03460), rffB (FRZ44_32350).
3) dTDP-4-oxo-6-deoxy-D-glucose <=> dTDP-4-dehydro-beta-L-rhamnose (R06514, EC 5.1.3.13). Catalysed by dTDP-4-dehydrorhamnose 3,5-epimerase: FRZ44_07010, FRZ44_24000, FRZ44_32340, FRZ44_34440, FRZ44_35670.
4) dTDP-4-dehydro-beta-L-rhamnose => dTDP-L-rhamnose. dTDP-L-rhamnose + NADP+ <=> dTDP-4-dehydro-beta-L-rhamnose + NADPH + H+ (R02777, EC 1.1.1.133). Catalysed by dTDP-4-dehydrorhamnose reductase: FRZ44_32360.

GDP-Man biosynthesis, Fru-6P => GDP-Man (module M01000, complete in this genome):
1) D-Fructose 6-phosphate <=> D-Mannose 6-phosphate. D-Mannose 6-phosphate <=> D-Fructose 6-phosphate (R00772, EC 5.3.1.8). Catalysed by mannose-1-phosphate guanylyltransferase / mannose-6-phosphate isomerase: FRZ44_39070.
2) D-Mannose 6-phosphate <=> D-Mannose 1-phosphate (R01818, EC 5.4.2.8). Catalysed by phosphomannomutase: FRZ44_13990.
3) D-Mannose 1-phosphate => GDP-mannose. GTP + D-Mannose 1-phosphate <=> Diphosphate + GDP-mannose (R00885, EC 2.7.7.13). Catalysed by mannose-1-phosphate guanylyltransferase / mannose-6-phosphate isomerase: FRZ44_39070.

GDP-L-Fuc biosynthesis, GDP-Man => GDP-L-Fuc (module M01016, complete in this genome):
1) GDP-mannose => GDP-4-dehydro-6-deoxy-D-mannose. GDP-mannose <=> GDP-4-dehydro-6-deoxy-D-mannose + H2O (R00888, EC 4.2.1.47). Catalysed by GDPmannose 4,6-dehydratase: gmd (FRZ44_08360).
2) GDP-4-dehydro-6-deoxy-D-mannose => GDP-L-fucose. GDP-L-fucose + NADP+ <=> GDP-4-dehydro-6-deoxy-D-mannose + NADPH + H+ (R05692, EC 1.1.1.271). Catalysed by GDP-L-fucose synthase: fcl (FRZ44_08370).

UDP-GlcA/GalA biosynthesis, UDP-Glc => UDP-GlcA => UDP-GalA (module M00999, complete in this genome):
1) UDP-glucose => UDP-glucuronate. UDP-glucose + H2O + 2 NAD+ <=> UDP-glucuronate + 2 NADH + 2 H+ (R00286, EC 1.1.1.22). Catalysed by UDPglucose 6-dehydrogenase: FRZ44_03400, FRZ44_13980.
2) UDP-glucuronate <=> UDP-D-galacturonate (R01385, EC 5.1.3.6). Catalysed by UDP-glucuronate 4-epimerase: lspL (FRZ44_41830).

CMP-KDO biosynthesis, ribulose-5P => CMP-KDO (module M00063, partly present):
1) D-Ribulose 5-phosphate => D-Arabinose 5-phosphate. D-Arabinose 5-phosphate <=> D-Ribulose 5-phosphate (R01530, EC 5.3.1.13). Catalysed by arabinose-5-phosphate isomerase: FRZ44_01900.
2) D-Arabinose 5-phosphate => 3-Deoxy-D-manno-octulosonate 8-phosphate. 3-Deoxy-D-manno-octulosonate 8-phosphate + Orthophosphate <=> Phosphoenolpyruvate + D-Arabinose 5-phosphate + H2O (R03254, EC 2.5.1.55). Catalysed by 2-dehydro-3-deoxyphosphooctonate aldolase (KDO 8-P synthase): kdsA (FRZ44_24640), kdsA (FRZ44_24910).
3) 3-Deoxy-D-manno-octulosonate 8-phosphate => 3-Deoxy-D-manno-octulosonate. Reaction R03350. No gene is listed for this step.
4) 3-Deoxy-D-manno-octulosonate => CMP-3-deoxy-D-manno-octulosonate. CTP + 3-Deoxy-D-manno-octulosonate <=> Diphosphate + CMP-3-deoxy-D-manno-octulosonate (R03351, EC 2.7.7.38). Catalysed by 3-deoxy-manno-octulosonate cytidylyltransferase (CMP-KDO synthetase): kdsB (FRZ44_04430).

UDP-Glc biosynthesis, Glc => UDP-Glc (module M00549, partly present):
1) alpha-D-Glucose => alpha-D-Glucose 6-phosphate. ATP + alpha-D-Glucose <=> ADP + alpha-D-Glucose 6-phosphate (R01786, EC 2.7.1.2). Catalysed by glucokinase: glk (FRZ44_19360); glucokinase: FRZ44_21740. Alternatively: Polyphosphate + alpha-D-Glucose <=> Polyphosphate + alpha-D-Glucose 6-phosphate (R02189, EC 2.7.1.63). Catalysed by polyphosphate glucokinase: FRZ44_15150.
2) alpha-D-Glucose 6-phosphate => D-Glucose 1-phosphate. Reaction R00959. No gene is listed for this step.
3) D-Glucose 1-phosphate => UDP-glucose. UTP + D-Glucose 1-phosphate <=> Diphosphate + UDP-glucose (R00289, EC 2.7.7.9). Catalysed by UTP--glucose-1-phosphate uridylyltransferase: FRZ44_13970.

UDP-MurNAc biosynthesis, anhMurNAc => UDP-MurNAc (module M00996, partly present):
1) 1,6-Anhydro-N-acetyl-beta-muramate => N-Acetylmuramic acid 6-phosphate. ATP + 1,6-Anhydro-N-acetyl-beta-muramate + H2O <=> ADP + N-Acetylmuramic acid 6-phosphate (R12755, EC 2.7.1.170). Catalysed by anhydro-N-acetylmuramic acid kinase: anmK (FRZ44_14800).
2) N-Acetylmuramic acid 6-phosphate => N-Acetylmuramate. Reaction R11785. No gene is listed for this step.
3) N-Acetylmuramate => N-Acetylmuramic acid alpha-1-phosphate. N-Acetylmuramate + ATP <=> N-Acetylmuramic acid alpha-1-phosphate + ADP (R11024, EC 2.7.1.221). Catalysed by N-acetylmuramate 1-kinase: FRZ44_01590.
4) N-Acetylmuramic acid alpha-1-phosphate => UDP-N-acetylmuramate. N-Acetylmuramic acid alpha-1-phosphate + UTP <=> UDP-N-acetylmuramate + Diphosphate (R11025, EC 2.7.7.99). Catalysed by N-acetyl-alpha-D-muramate 1-phosphate uridylyltransferase: FRZ44_01600.

GDP-DDmanHep biosynthesis, sedoheptulose-7P => GDP-DDmanHep (module M01028, partly present):
1) Sedoheptulose 7-phosphate <=> D-glycero-alpha-D-manno-Heptose 7-phosphate (R09769, EC 5.3.1.28). Catalysed by D-sedoheptulose 7-phosphate isomerase: FRZ44_03380, gmhA1.
2) D-glycero-alpha-D-manno-Heptose 7-phosphate => D-glycero-alpha-D-manno-Heptose 1,7-bisphosphate. Reaction R09770. No gene is listed for this step.
3) D-glycero-alpha-D-manno-Heptose 1,7-bisphosphate => D-glycero-alpha-D-manno-Heptose 1-phosphate. D-glycero-alpha-D-manno-Heptose 1,7-bisphosphate + H2O <=> D-glycero-alpha-D-manno-Heptose 1-phosphate + Orthophosphate (R09771, EC 3.1.3.83). Catalysed by D-glycero-D-manno-heptose 1,7-bisphosphate phosphatase: FRZ44_03370, FRZ44_22300.
4) D-glycero-alpha-D-manno-Heptose 1-phosphate => GDP-D-glycero-alpha-D-manno-heptose. Reaction R09772. No gene is listed for this step.

CDP-Abe biosynthesis, Glc-1P => CDP-Abe (module M01030, partly present):
1) D-Glucose 1-phosphate => CDP-glucose. CTP + D-Glucose 1-phosphate <=> Diphosphate + CDP-glucose (R00956, EC 2.7.7.33). Catalysed by glucose-1-phosphate cytidylyltransferase: FRZ44_35640.
2) CDP-glucose => CDP-4-dehydro-6-deoxy-D-glucose. CDP-glucose <=> CDP-4-dehydro-6-deoxy-D-glucose + H2O (R02426, EC 4.2.1.45). Catalysed by CDP-glucose 4,6-dehydratase: rfbG (FRZ44_35650).
3) CDP-4-dehydro-6-deoxy-D-glucose => CDP-4-dehydro-3,6-dideoxy-D-glucose. Reaction R03391 or R03392. No gene is listed for this step.
4) CDP-4-dehydro-3,6-dideoxy-D-glucose => CDP-abequose. Reaction R08711. No gene is listed for this step.

UDP-GalNAcA biosynthesis, UDP-GlcNAc => UDP-GalNAcA (module M01036, partly present):
1) UDP-N-acetyl-alpha-D-glucosamine => UDP-N-acetyl-2-amino-2-deoxy-D-glucuronate. UDP-N-acetyl-alpha-D-glucosamine + 2 NAD+ + H2O <=> UDP-N-acetyl-2-amino-2-deoxy-D-glucuronate + 2 NADH + 2 H+ (R00421, EC 1.1.1.136). Catalysed by UDP-N-acetyl-D-glucosamine/UDP-N-acetyl-D-galactosamine dehydrogenase: FRZ44_52980.
2) UDP-N-acetyl-2-amino-2-deoxy-D-glucuronate <=> UDP-N-acetyl-D-galactosaminuronic acid. Reaction R08706. No gene is listed for this step.
3) From the substrate of step 1: UDP-N-acetyl-alpha-D-glucosamine <=> UDP-N-acetyl-D-galactosamine. Reaction R00418. No gene is listed for this step.
4) UDP-N-acetyl-D-galactosamine => UDP-N-acetyl-D-galactosaminuronic acid. UDP-N-acetyl-D-galactosamine + 2 NAD+ + H2O <=> UDP-N-acetyl-D-galactosaminuronic acid + 2 NADH + 2 H+ (R06894, EC 1.1.1.-). Catalysed by UDP-N-acetyl-D-glucosamine/UDP-N-acetyl-D-galactosamine dehydrogenase: FRZ44_52980.

Further reactions:
* UDP-glucuronate => UDP-D-xylose. UDP-glucuronate <=> UDP-D-xylose + CO2 (R01384, EC 4.1.1.35). Catalysed by UDP-glucuronate decarboxylase: FRZ44_00470.
* UDP-glucose <=> UDP-alpha-D-galactose (R00291, EC 5.1.3.2). Catalysed by UDP-glucose 4-epimerase: FRZ44_03340, FRZ44_03410, FRZ44_34090.
* GDP-mannose => GDP-D-mannuronate. GDP-mannose + H2O + 2 NAD+ <=> GDP-D-mannuronate + 2 NADH + 2 H+ (R00880, EC 1.1.1.132). Catalysed by GDP-mannose 6-dehydrogenase: algD (FRZ44_03090).
* alpha-D-Glucose 6-phosphate <=> D-Fructose 6-phosphate (R13199, EC 5.3.1.9). Catalysed by glucose-6-phosphate isomerase: pgi (FRZ44_12490); transaldolase / glucose-6-phosphate isomerase: FRZ44_15080.
* N-Acetyl-D-glucosamine => N-Acetyl-alpha-D-glucosamine 1-phosphate. N-Acetyl-D-glucosamine + ATP <=> N-Acetyl-alpha-D-glucosamine 1-phosphate + ADP (R08968, EC 2.7.1.162, 2.7.1.-). Catalysed by N-acetylmuramate 1-kinase: FRZ44_01590.
* D-Fructose => D-Fructose 6-phosphate. ATP + D-Fructose <=> ADP + D-Fructose 6-phosphate (R00760, EC 2.7.1.4). Catalysed by fructokinase: FRZ44_16160.

Modules complete in this genome:
* ADP-LDmanHep biosynthesis, sedoheptulose-7P => ADP-LDmanHep (M00064)
* dTDP-L-Rha biosynthesis, Glc-1P => dTDP-L-Rha (M00793)
* UDP-GlcNAc biosynthesis, prokaryotes, Fru-6P => UDP-GlcNAc (M00909)
* UDP-MurNAc biosynthesis, Fru-6P => UDP-MurNAc (M00995)
* GDP-L-Fuc biosynthesis, GDP-Man => GDP-L-Fuc (M01016)
* UDP-GlcA/GalA biosynthesis, UDP-Glc => UDP-GlcA => UDP-GalA (M00999)
* GDP-Man biosynthesis, Fru-6P => GDP-Man (M01000)
